DNA replication - Burkholderia pseudomallei BPC006
KEGG pathway bpq03030
Organism: Burkholderia pseudomallei BPC006 (Prokaryotes > Bacteria > Betaproteobacteria > Burkholderia)
Derived from the reference map by orthology, which does not show that the pathway is active here.
Only part of this genome's gene assignments is listed here.
Class: Genetic Information Processing > Replication and repair

A complex network of interacting proteins and enzymes is required for DNA replication. Generally, DNA replication follows a multistep enzymatic pathway. At the DNA replication fork, a DNA helicase (DnaB or MCM complex) precedes the DNA synthetic machinery and unwinds the duplex parental DNA in cooperation with the SSB or RPA. On the leading strand, replication occurs continuously in a 5 to 3 direction, whereas on the lagging strand, DNA replication occurs discontinuously by synthesis and joining of short Okazaki fragments. In prokaryotes, the leading strand replication apparatus consists of a DNA polymerase (pol III core), a sliding clamp (beta), and a clamp loader (gamma delta complex). The DNA primase (DnaG) is needed to form RNA primers. Normally, during replication of the lagging-strand DNA template, an RNA primer is removed either by an RNase H or by the 5 to 3 exonuclease activity of DNA pol I, and the DNA ligase joins the Okazaki fragments. In eukaryotes, three DNA polymerases (alpha, delta, and epsilon) have been identified. DNA primase forms a permanent complex with DNA polymerase alpha. PCNA and RFC function as a clamp and a clamp loader. FEN 1 and RNase H1 remove the RNA from the Okazaki fragments and DNA ligase I joins the DNA.

Genes
- BPC006_II2353: DNA primase [K02316; EC 2.7.7.101]
- BPC006_II2371: DNA polymerase I [K02335; EC 2.7.7.7]
- BPC006_I3042: exonuclease DNA polymerase III subunit epsilon [K02342; EC 2.7.7.7]
- BPC006_I1542: RNase H [K03469; EC 3.1.26.4]
